superpathway of chorismate metabolism in Vibrio cholerae O1 biovar El Tor str. N16961
Subsystem of KBase model GCF_000006745.1, a genome-scale metabolic model of Vibrio cholerae O1 biovar El Tor str. N16961. It holds 3 reactions and 2 genes.
The model file names no subsystems; reactions are grouped by the subsystem or pathway that their identifiers have in BiGG, VMH, KEGG or MetaCyc, so a group may be only a fragment of its pathway.

reaction | equation | compartment | EC | gene rule | PMID
GTP 7,8-8,9-dihydrolase | H2O + GTP => Formate + H+ + 7,8-Dihydroneopterin 3'-triphosphate | cytosol | 3.5.4.16 | VCA0616 | -
ATP:2,3-dihydroxybenzoate adenylyltransferase | ATP + 2,3-Dihydroxybenzoate <=> PPi + (2,3-Dihydroxybenzoyl)adenylate | cytosol | 2.7.7.58 | VC0772 | -
1,4-dihydroxy-2-naphthoate octaprenyltransferase | 1-4-Dihydroxy-2-naphthoate + Farnesylfarnesylgeraniol => CO2 + PPi + 2-Demethylmenaquinol 8 | cytosol | 2.5.1.74 | - | -

Genes: VCA0616, VC0772